L-aspartate degradation I in an organism or community that the file does not name
Subsystem of GCA_003697165.2 (dienerlab/2026_strain_course), a genome-scale metabolic model of an organism or community that the file does not name. It holds 7 reactions and 3 genes.

1. L-Aspartate:2-oxoglutarate aminotransferase (rxn00260_c0), EC 2.6.1.1, 2.6.1.57, 2.6.1.27
   2-Oxoglutarate + L-Aspartate <=> L-Glutamate + Oxaloacetate  (cytosol)
   Genes: CP033092_2_2931 or CP033092_2_4223 or CP033092_2_4529

2. L-Phenylalanine:2-oxoglutarate aminotransferase (rxn00493_c0), EC 2.6.1.1, 2.6.1.57, 2.6.1.27
   2-Oxoglutarate + L-Phenylalanine <=> L-Glutamate + Phenylpyruvate  (cytosol)
   Genes: CP033092_2_2931 or CP033092_2_4223 or CP033092_2_4529

3. L-Tyrosine:2-oxoglutarate aminotransferase (rxn00527_c0), EC 2.6.1.1, 2.6.1.57, 2.6.1.27
   2-Oxoglutarate + L-Tyrosine <=> L-Glutamate + p-hydroxyphenylpyruvate  (cytosol)
   Genes: CP033092_2_2931 or CP033092_2_4223 or CP033092_2_4529

4. L-Cysteine:2-oxoglutarate aminotransferase (rxn00647_c0), EC 2.6.1.1, 2.6.1.57, 2.6.1.27
   2-Oxoglutarate + L-Cysteine <=> L-Glutamate + Mercaptopyruvate  (cytosol)
   Genes: CP033092_2_2931 or CP033092_2_4223 or CP033092_2_4529

5. L-Cysteate:2-oxoglutarate aminotransferase (rxn01757_c0), EC 2.6.1.1, 2.6.1.57, 2.6.1.27
   2-Oxoglutarate + L-Cysteate <=> L-Glutamate + 3-Sulfopyruvate  (cytosol)
   Genes: CP033092_2_2931 or CP033092_2_4223 or CP033092_2_4529

6. 3-Sulfino-L-alanine:2-oxoglutarate aminotransferase (rxn01906_c0), EC 2.6.1.1, 2.6.1.57, 2.6.1.27
   2-Oxoglutarate + 3-Sulfinoalanine <=> L-Glutamate + 3-Sulfinopyruvate  (cytosol)
   Genes: CP033092_2_2931 or CP033092_2_4223 or CP033092_2_4529

7. L-erythro-4-Hydroxyglutamate:2-oxoglutarate aminotransferase (rxn15507_c0), EC 2.6.1.1, 2.6.1.57, 2.6.1.27
   2-Oxoglutarate + (2S,4R)-2-amino-4-hydroxypentanedioate <=> L-Glutamate + (2R)-2-hydroxy-4-oxopentanedioate  (cytosol)
   Genes: CP033092_2_2931 or CP033092_2_4223 or CP033092_2_4529

Genes: CP033092_2_2931, CP033092_2_4223, CP033092_2_4529